Nitrogen metabolism in Escherichia coli AI27
Subsystem of AGORA2 Escherichia coli AI27, a genome-scale metabolic model of Escherichia coli AI27, version 2.01. It holds 7 reactions and 6 genes.

1. carbamate hydro-lyase, EC 4.2.1.104
   Cyanate + H2O → Carbamate  (cytosol)
   Genes: ECAI27_RS06490 or WP_000616241.1
   MetaNetX MNXR17227

2. carbamate hydro-lyase, EC 4.2.1.104
   Carbamate + 2 H+ ⇌ CO2 + Ammonium  (cytosol)
   Genes: ECAI27_RS06490 or WP_000616241.1
   MetaNetX MNXR81877

3. Cyanate C-N-lyase
   Cyanate + H+ + Bicarbonate ⇌ Carbamate + CO2  (cytosol)
   Genes: ECAI27_RS06490 or WP_000616241.1

4. NADH:hydroxylamine oxidoreductase
   H2O + NAD+ + Ammonium ⇌ 2 H+ + Hydroxylamine + NADH  (cytosol)
   Genes: ECAI27_RS00525 or WP_000458832.1

5. nitric oxide dioxygenase, EC 1.14.12.17
   NADH + 2 Nitric oxide + 2 O2 → H+ + NAD+ + 2 Nitrate  (cytosol)
   Genes: 1089445.3.3176_88.peg
   MetaNetX MNXR3849

6. nitric oxide dioxygenase, EC 1.14.12.17
   NADPH + 2 Nitric oxide + 2 O2 → H+ + NADP+ + 2 Nitrate  (cytosol)
   Genes: 1089445.3.3176_88.peg
   MetaNetX MNXR3850

7. Ureidoglycolate hydrolase, EC 3.5.3.19
   H2O + 2 H+ + (-)-Ureidoglycolate → CO2 + glyoxylate + 2 Ammonium  (cytosol)
   Genes: ECAI27_RS15865
   MetaNetX MNXR84388

Genes: ECAI27_RS06490, WP_000616241.1, ECAI27_RS00525, WP_000458832.1, 1089445.3.3176_88.peg, ECAI27_RS15865